Phosphatidylcholine Biosynthesis PC(14:0/16:1(9Z)) (SMP0086735, PW087754)

Organism: Rattus norvegicus
Category: Metabolite Pathway / Metabolic
Propagated by homology from PW015090

Description:
Phosphatidylcholines (PC) are a class of phospholipids that incorporate a phosphocholine headgroup into a diacylglycerol backbone. They are the most abundant phospholipid in eukaryotic cell membranes and has both structural and signalling roles. In eukaryotes, there exist two phosphatidylcholine biosynthesis pathways: the Kennedy pathway and the methylation pathway. The Kennedy pathway begins with the direct phosphorylation of free choline into phosphocholine followed by conversion into CDP-choline and subsequently phosphatidylcholine. It is the major synthesis route in animals. The methylation pathway involves the 3 successive methylations of phosphatidylethanolamine to form phosphatidylcholine. The first reaction of the Kennedy pathway involves the cytosol-localized enzyme choline/ethanolamine kinase catalyzing the conversion of choline into phosphocholine. Second, choline-phosphate cytidylyltransferase, localized to the endoplasmic reticulum membrane, catalyzes the conversion of phosphocholine to CDP-choline. Last, choline/ethanolaminephosphotransferase catalyzes phosphatidylcholine biosynthesis from CDP-choline. It requires either magnesium or manganese ions as cofactors. A parallel Kennedy pathway forms phosphatidylethanolamine from ethanolamine - the only difference being a different enzyme, ethanolamine-phosphate cytidylyltransferase, catalyzing the second step. Phosphatidylethanolamine is also synthesized from phosphatidylserine in the mitochondrial membrane by phosphatidylserine decarboxylase. Phosphatidylethanolamine funnels into the methylation pathway in which phosphatidylethanolamine N-methyltransferase (PEMT) then catalyzes three sequential N-methylation steps to convert phosphatidylethanolamine to phosphatidylcholine. PEMT uses S-adenosyl-L-methionine as a methyl donor.

Reactions and transport:
1. PS(14:0/16:1(9Z)) => PE(14:0/16:1(9Z)) + Carbon dioxide; catalysed by Phosphatidylserine decarboxylase proenzyme, mitochondrial (Pisd)
2. Transport: PE(14:0/16:1(9Z)) [Endoplasmic Reticulum Membrane] => PE(14:0/16:1(9Z)) [Mitochondrial membrane]
3. Transport: PE(14:0/16:1(9Z)) [Mitochondrial Inner Membrane] => PE(14:0/16:1(9Z)) [Mitochondrial membrane]
4. PE(14:0/16:1(9Z)) + S-Adenosylmethionine => S-Adenosylhomocysteine + PE-NMe(14:0/16:1(9Z)); catalysed by Phosphatidylethanolamine N-methyltransferase (Pemt)
5. PE-NMe(14:0/16:1(9Z)) + S-Adenosylmethionine => S-Adenosylhomocysteine + PE-NMe2(14:0/16:1(9Z)); catalysed by Phosphatidylethanolamine N-methyltransferase (Pemt); EC 2.1.1.71
6. PE-NMe2(14:0/16:1(9Z)) + S-Adenosylmethionine => S-Adenosylhomocysteine + PC(14:0/16:1(9Z)); catalysed by Phosphatidylethanolamine N-methyltransferase (Pemt); EC 2.1.1.71
7. Transport: PC(14:0/16:1(9Z)) [Endoplasmic Reticulum Membrane] => PC(14:0/16:1(9Z)) [Mitochondrial membrane]
8. Ethanolamine + Adenosine triphosphate => Adenosine diphosphate + Hydrogen Ion + O-Phosphoethanolamine; catalysed by Choline/ethanolamine kinase (Chka); EC 2.7.1.82
9. Cytidine triphosphate + O-Phosphoethanolamine => CDP-Ethanolamine + Pyrophosphate; catalysed by Ethanolamine-phosphate cytidylyltransferase (Pcyt2); EC 2.7.7.14
10. CDP-Ethanolamine + DG(14:0/16:1(9Z)/0:0) => Cytidine monophosphate + PE(14:0/16:1(9Z)); catalysed by Cholinephosphotransferase 1 (Chpt1)
11. Choline + Adenosine triphosphate => Adenosine diphosphate + Phosphorylcholine; catalysed by Choline/ethanolamine kinase (Chka)
12. Cytidine triphosphate + Phosphorylcholine => CDP-Choline + Pyrophosphate; catalysed by Choline-phosphate cytidylyltransferase (Pcyt1a); EC 2.7.7.15
13. CDP-Choline + DG(14:0/16:1(9Z)/0:0) => Cytidine monophosphate + Hydrogen Ion + PC(14:0/16:1(9Z)); catalysed by Cholinephosphotransferase 1 (Chpt1)

Proteins:
Phosphatidylethanolamine N-methyltransferase (Pemt, Q08388); Phosphatidylserine decarboxylase proenzyme, mitochondrial (Pisd, D3ZAW2); Choline-phosphate cytidylyltransferase A (Pcyt1a, P19836); Ethanolamine-phosphate cytidylyltransferase (Pcyt2, O88637); Choline kinase alpha (Chka, Q01134); Cholinephosphotransferase 1 (Chpt1, Q66H21)

Metabolites:
Adenosine diphosphate; Adenosine triphosphate; CDP-Choline; CDP-Ethanolamine; Carbon dioxide; Choline; Cytidine monophosphate; Cytidine triphosphate; DG(14:0/16:1(9Z)/0:0); Ethanolamine; Hydrogen Ion; O-Phosphoethanolamine; PC(14:0/16:1(9Z)); PE(14:0/16:1(9Z)); PE-NMe(14:0/16:1(9Z)); PE-NMe2(14:0/16:1(9Z)); PS(14:0/16:1(9Z)); Phosphorylcholine; Pyrophosphate; S-Adenosylhomocysteine; S-Adenosylmethionine

References:
PMID 10493918, PMID 15489334, PMID 22673903, PMID 2166941, PMID 8381041